160422_test (tlawrence3/Tasmanian-Devil): Phospholipid Metabolism
Organism: Saccharomyces cerevisiae S288C
6 reactions and 6 genes.
The model file names no subsystems; reactions are grouped by the subsystem or pathway that their identifiers have in BiGG, VMH, KEGG or MetaCyc, so a group may be only a fragment of its pathway.

reaction | equation | compartment | EC | gene rule | PMID
Phospholipase B  phosphatidylinositol   yeast specific  extracellular | H2O + 0.005 phosphatidyl 1D myo inositol yeast specific → 0.02 Decanoate n C100 + 0.06 Dodecanoate n C120 + 0.5 sn Glycero 3 phospho 1 inositol + H + 0.27 Hexadecanoate n C160 + 0.17 Hexadecenoate n C161 + 0.05 octadecanoate n C180 + 0.24 octadecenoate n C181 + 0.09 octadecadienoate n C182 + 0.1 tetradecanoate n C140 | extracellular space | - | PLB1 [YMR008C] or PLB2 [YMR006C] or PLB3 [YOL011W] | -
Phospholipase B  phosphatidylcholine   yeast specific | H2O + 0.005 Phosphatidylcholine yeast specific → 0.02 Decanoate n C100 + 0.06 Dodecanoate n C120 + 0.5 sn Glycero 3 phosphocholine + H + 0.27 Hexadecanoate n C160 + 0.17 Hexadecenoate n C161 + 0.05 octadecanoate n C180 + 0.24 octadecenoate n C181 + 0.09 octadecadienoate n C182 + 0.1 tetradecanoate n C140 | cytosol | - | NTE1 [YML059C] | -
Phospholipase B  phosphatidylcholine   yeast specific  extracellular | H2O + 0.005 Phosphatidylcholine yeast specific → 0.02 Decanoate n C100 + 0.06 Dodecanoate n C120 + 0.5 sn Glycero 3 phosphocholine + H + 0.27 Hexadecanoate n C160 + 0.17 Hexadecenoate n C161 + 0.05 octadecanoate n C180 + 0.24 octadecenoate n C181 + 0.09 octadecadienoate n C182 + 0.1 tetradecanoate n C140 | extracellular space | - | PLB2 [YMR006C] or PLB1 [YMR008C] | -
Phospholipase D  yeast specific | H2O + 0.01 Phosphatidylcholine yeast specific → Choline + H + 0.01 Phosphatidate yeast specific | cytosol | - | SPO14 [YKR031C] | -
5 diphosphoinositol 1 2 3 4 6 pentakisphosphate synthase | ATP + myo Inositol hexakisphosphate → ADP + 5 Diphosphoinositol pentakisphosphate | cytosol | 2.7.4.21 | KCS1 [YDR017C] | -
Diphosphoinositol 1 3 4 6 tetrakisphosphate synthase | ATP + 1D myo Inositol 1 3 4 5 6 pentakisphosphate → ADP + Diphosphoinositol_tetrakisphosphate | cytosol | - | KCS1 [YDR017C] | -

Genes: PLB1, PLB2, PLB3, NTE1, SPO14, KCS1